One subsystem of AGORA2 Streptococcus pneumoniae GA13224, a genome-scale metabolic model of Streptococcus pneumoniae GA13224, version 2.01: 13 reactions and 14 genes.

- N-acetylneuraminate => N-acetyl-D-mannosamine + Pyruvate in the cytosol. N-Acetylneuraminate lyase (EC 4.1.3.3), encoded by CN61_RS10910.
- N-acetyl-D-mannosamine + ATP => N-acetyl-D-mannosamine 6-phosphate(2-) + ADP + H+ in the cytosol. N-Acetyl-D-Mannosamine Kinase (EC 2.7.1.60), encoded by CN61_RS10905 or CN61_RS13475.
- N-acetyl-D-mannosamine 6-phosphate(2-) <=> N-acetyl-D-glucosamine 6-phosphate(2-) in the cytosol. N-acetylmannosamine 6-phosphate epimerase (EC 5.1.3.9), encoded by CN61_RS10950.
- N-acetyl-D-glucosamine 6-phosphate(2-) + H2O => Acetate + D-Glucosamine 6-phosphate in the cytosol. N-Acetylglucosamine-6-Phosphate Deacetylase (EC 3.5.1.25), encoded by CN61_RS12955.
- D-Glucosamine 6-phosphate + H2O => D-Fructose 6-phosphate + Ammonium in the cytosol. Glucosamine-6-Phosphate Deaminase (EC 3.5.99.6), encoded by CN61_RS09640.
- D-Fructose 6-phosphate + L-glutamine => D-Glucosamine 6-phosphate + L-glutamate in the cytosol. Glutamine-Fructose-6-Phosphate Transaminase (EC 2.6.1.16), encoded by 760767.3.239.peg.
- N,N-diacetylchitobiose + H2O <=> 2 N-acetyl-D-glucosamine in the cytosol. Hexosaminidase (EC 3.2.1.52), encoded by CN61_RS03620.
- N-acetylneuraminate + CTP => CMP-N-acetyl-beta-neuraminate(2-) + Diphosphate in the cytosol. CMP Sialic Acid Synthase (EC 2.7.7.43), encoded by CN61_RS09785.
- N-Acetyl-D-glucosamine 1-phosphate + H+ + UTP => Diphosphate + UDP-N-acetyl-alpha-D-glucosamine(2-) in the cytosol. UDP-N-Acetylglucosamine Diphosphorylase (EC 2.7.7.23), encoded by 760767.3.1006_5_4.peg.
- UDP-N-acetyl-alpha-D-glucosamine(2-) <=> UDP-N-acetyl-D-mannosamine in the cytosol. UDP-N-acetylglucosamine 2-epimerase (EC 5.1.3.14), no gene assigned.
- UDP-N-acetyl-D-mannosamine + Undecaprenyl diphospho N-acetyl-glucosamine <=> N-Acetyl-beta-D-mannosaminyl-1,4-N-acetyl-D- glucosaminyldiphosphoundecaprenol + H+ + UDP in the cytosol. beta-1,4-N-acetylmannosaminyltransferase (EC 2.4.1.187), no gene assigned.
- UDP-N-acetyl-alpha-D-glucosamine(2-) <=> UDP-N-acetyl-D-galactosamine(2-) in the cytosol. UDP-N-Acetylglucosamine 4-Epimerase (EC 5.1.3.7), encoded by CN61_RS10555 or CN61_RS12285.
- Phosphoenolpyruvate + UDP-N-acetyl-alpha-D-glucosamine(2-) <=> phosphate + UDP-N-acetyl-3-O-(1-carboxyvinyl)-D-glucosamine in the cytosol. UDP-N-acetylglucosamine 1-carboxyvinyltransferase (EC 2.5.1.7), encoded by CN61_RS09000 or CN61_RS05525.

Subsystem: Aminosugar metabolism